# Nucleotide excision repair - Chlamydia trachomatis G/11222
KEGG pathway ctq03420
Organism: Chlamydia trachomatis G/11222 (Prokaryotes > Bacteria > Chlamydiota > Chlamydia)
Derived from the reference map by orthology, which does not show that the pathway is active here.
Class: Genetic Information Processing > Replication and repair

## Genes
* G11222_03980: transcription-repair coupling factor [K03723; EC 5.6.2.4]
* G11222_01715: excinuclease ABC subunit A [K03701]
* G11222_03090: excinuclease ABC subunit B [K03702]
* uvrC (G11222_04215): excinuclease ABC subunit C [K03703]
* G11222_03215: DNA helicase [K03657; EC 5.6.2.4]
* ligA (G11222_00755): NAD-dependent DNA ligase LigA [K01972; EC 6.5.1.2]
